One subsystem of AGORA2 Streptococcus agalactiae FSL S3 268, a genome-scale metabolic model of Streptococcus agalactiae FSL S3 268, version 2.01: 120 reactions and 9 genes.

reaction | equation | compartment | EC | gene rule | PMID
10-methyl-undecanoyl-ACPmalonyl-[acyl-carrier-protein] C-acyltransferase (decarboxylating) | 10-methyl-undecanoyl-ACP + H+ + Malonyl-[acyl-carrier protein] → 12-methyl-3-oxo-tridecanoyl-ACP + acyl carrier protein + CO2 | cytosol | 2.3.1.41 | (SAG0044_RS111795 or SAG0044_RS120605) and SAG0044_RS111770 | -
12-methyl-3-oxo-tridecanoyl-ACPNADP+ oxidoreductase | 12-methyl-3-oxo-tridecanoyl-ACP + H+ + NADPH ⇌ 12-methyl-3-hydroxy-tridecanoyl-ACP + NADP+ | cytosol | 1.1.1.100 | SAG0044_RS111790 or SAG0044_RS120570 | -
12-methyl-tridecanoyl-ACPmalonyl-[acyl-carrier-protein] C-acyltransferase (decarboxylating) | 12-methyl-tridecanoyl-ACP + H+ + Malonyl-[acyl-carrier protein] → 14-methyl-3-oxo-pentadecanoyl-ACP + acyl carrier protein + CO2 | cytosol | 2.3.1.41 | SAG0044_RS111770 and (SAG0044_RS120605 or SAG0044_RS111795) | -
14-methyl-3-oxo-pentadecanoyl-ACPNADP+ oxidoreductase | 14-methyl-3-oxo-pentadecanoyl-ACP + H+ + NADPH ⇌ 14-methyl-3-hydroxy-pentadecanoyl-ACP + NADP+ | cytosol | 1.1.1.100 | SAG0044_RS120570 or SAG0044_RS111790 | -
2-methylpropionyl-ACPmalonyl-[acyl-carrier-protein] C-acyltransferase (decarboxylating) | 2-methylpropionyl-ACP,isobutyryl-ACP + H+ + Malonyl-[acyl-carrier protein] → 4-methyl-3-oxo-pentanoyl-ACP + acyl carrier protein + CO2 | cytosol | 2.3.1.41 | SAG0044_RS111770 and (SAG0044_RS120605 or SAG0044_RS111795) | -
4-methyl-3-oxo-pentanoyl-ACPNADP+ oxidoreductase | 4-methyl-3-oxo-pentanoyl-ACP + H+ + NADPH ⇌ 4-methyl-3-hydroxy-pentanoyl-ACP + NADP+ | cytosol | 1.1.1.100 | SAG0044_RS120570 or SAG0044_RS111790 | -
3-methylbutanoyl-ACPmalonyl-[acyl-carrier-protein] C-acyltransferase (decarboxylating) | 3-methylbutanoyl-ACP,isovaleryl-ACP + H+ + Malonyl-[acyl-carrier protein] → 5-methyl-3-oxo-hexanoyl-ACP + acyl carrier protein + CO2 | cytosol | 2.3.1.41 | SAG0044_RS111770 and (SAG0044_RS111795 or SAG0044_RS120605) | -
5-methyl-3-oxo-hexanoyl-ACPNADP+ oxidoreductase | 5-methyl-3-oxo-hexanoyl-ACP + H+ + NADPH ⇌ 5-methyl-3-hydroxy-hexanoyl-ACP + NADP+ | cytosol | 1.1.1.100 | SAG0044_RS111790 or SAG0044_RS120570 | -
5-methyl-3-hydroxy-hexanoyl-ACP hydro-lyase | 5-methyl-3-hydroxy-hexanoyl-ACP → 5-methyl-trans-hex-2-enoyl-ACP + H2O | cytosol | 4.2.1.59 | - | -
5mthex2eACP[c][e]:nad[c]P+ oxidoreductase (A-specific) | 5-methyl-trans-hex-2-enoyl-ACP + H+ + NADPH → 5-methyl-hexanoyl-ACP + NADP+ | cytosol | 1.3.1.10 | - | -
5-methyl-hexanoyl-ACPmalonyl-[acyl-carrier-protein] C-acyltransferase (decarboxylating) | 5-methyl-hexanoyl-ACP + H+ + Malonyl-[acyl-carrier protein] → 7-methyl-3-oxo-octanoyl-ACP + acyl carrier protein + CO2 | cytosol | 2.3.1.41 | SAG0044_RS111770 and (SAG0044_RS111795 or SAG0044_RS120605) | -
7-methyl-3-oxo-octanoyl-ACPNADP+ oxidoreductase | 7-methyl-3-oxo-octanoyl-ACP + H+ + NADPH ⇌ 7-methyl-3-hydroxy-octanoyl-ACP + NADP+ | cytosol | 1.1.1.100 | SAG0044_RS111790 or SAG0044_RS120570 | -
7-methyl-3-hydroxy-octanoyl-ACP hydro-lyase | 7-methyl-3-hydroxy-octanoyl-ACP → 7-methyl-trans-oct-2-enoyl-ACP + H2O | cytosol | 4.2.1.59 | - | -
7mtoct2eACP[c][e]:nad[c]P+ oxidoreductase (A-specific) | 7-methyl-trans-oct-2-enoyl-ACP + H+ + NADPH → 7-methyl-octanoyl-ACP + NADP+ | cytosol | 1.3.1.10 | - | -
7-methyl-octanoyl-ACPmalonyl-[acyl-carrier-protein] C-acyltransferase (decarboxylating) | 7-methyl-octanoyl-ACP + H+ + Malonyl-[acyl-carrier protein] → 9-methyl-3-oxo-decanoyl-ACP + acyl carrier protein + CO2 | cytosol | 2.3.1.41 | (SAG0044_RS111795 or SAG0044_RS120605) and SAG0044_RS111770 | -
9-methyl-3-oxo-decanoyl-ACPNADP+ oxidoreductase | 9-methyl-3-oxo-decanoyl-ACP + H+ + NADPH ⇌ 9-methyl-3-hydroxy-decanoyl-ACP + NADP+ | cytosol | 1.1.1.100 | SAG0044_RS111790 or SAG0044_RS120570 | -
9-methyl-3-hydroxy-decanoyl-ACP hydro-lyase | 9-methyl-3-hydroxy-decanoyl-ACP → 9-methyl-trans-dec-2-enoyl-ACP + H2O | cytosol | 4.2.1.59 | - | -
9-methyl-trans-dec-2-enoyl-ACPNAD+ oxidoreductase (A-specific) | 9-methyl-trans-dec-2-enoyl-ACP + H+ + NADH → 9-methyl-decanoyl-ACP + NAD+ | cytosol | 1.3.1.9 | - | -
9-methyl-decanoyl-ACPmalonyl-[acyl-carrier-protein] C-acyltransferase (decarboxylating) | 9-methyl-decanoyl-ACP + H+ + Malonyl-[acyl-carrier protein] → 11-methyl-3-oxo-dodecanoyl-ACP + acyl carrier protein + CO2 | cytosol | 2.3.1.41 | (SAG0044_RS111795 or SAG0044_RS120605) and SAG0044_RS111770 | -
11-methyl-3-oxo-dodecanoyl-ACPNADP+ oxidoreductase | 11-methyl-3-oxo-dodecanoyl-ACP + H+ + NADPH ⇌ 11-methyl-3-hydroxy-dodecanoyl-ACP + NADP+ | cytosol | 1.1.1.100 | SAG0044_RS120570 or SAG0044_RS111790 | -
11-methyl-3-hydroxy-dodecanoyl-ACP hydro-lyase | 11-methyl-3-hydroxy-dodecanoyl-ACP → 11-methyl-trans-dodec-2-enoyl-ACP + H2O | cytosol | 4.2.1.59 | - | -
11-methyl-trans-dodec-2-enoyl-ACPNAD+ oxidoreductase (A-specific) | 11-methyl-trans-dodec-2-enoyl-ACP + H+ + NADH → 11-methyl-dodecanoyl-ACP + NAD+ | cytosol | 1.3.1.9 | - | -
11-methyl-dodecanoyl-ACPmalonyl-[acyl-carrier-protein] C-acyltransferase (decarboxylating) | 11-methyl-dodecanoyl-ACP + H+ + Malonyl-[acyl-carrier protein] → 13-methyl-3-oxo-tetra-decanoyl-ACP + acyl carrier protein + CO2 | cytosol | 2.3.1.41 | SAG0044_RS111770 and (SAG0044_RS111795 or SAG0044_RS120605) | -
13-methyl-3-oxo-tetra-decanoyl-ACPNADP+ oxidoreductase | 13-methyl-3-oxo-tetra-decanoyl-ACP + H+ + NADPH ⇌ 13-methyl-3-hydroxy-tetra-decanoyl-ACP + NADP+ | cytosol | 1.1.1.100 | SAG0044_RS120570 or SAG0044_RS111790 | -
13-methyl-3-hydroxy-tetra-decanoyl-ACP hydro-lyase | 13-methyl-3-hydroxy-tetra-decanoyl-ACP → 13-methyl-trans-tetra-dec-2-enoyl-ACP + H2O | cytosol | 4.2.1.59 | - | -
13-methyl-trans-tetra-dec-2-enoyl-ACPNAD+ oxidoreductase (A-specific) | 13-methyl-trans-tetra-dec-2-enoyl-ACP + H+ + NADH → 13-methyl-tetra-decanoyl-ACP + NAD+ | cytosol | 1.3.1.9 | - | -
13-methyl-tetra-decanoyl-ACPmalonyl-[acyl-carrier-protein] C-acyltransferase (decarboxylating) | 13-methyl-tetra-decanoyl-ACP + H+ + Malonyl-[acyl-carrier protein] → 15-methyl-3-oxo-hexa-decanoyl-ACP + acyl carrier protein + CO2 | cytosol | 2.3.1.41 | SAG0044_RS111770 and (SAG0044_RS111795 or SAG0044_RS120605) | -
15-methyl-3-oxo-hexa-decanoyl-ACPNADP+ oxidoreductase | 15-methyl-3-oxo-hexa-decanoyl-ACP + H+ + NADPH ⇌ 15-methyl-3-hydroxy-hexa-decanoyl-ACP + NADP+ | cytosol | 1.1.1.100 | SAG0044_RS111790 or SAG0044_RS120570 | -
15-methyl-3-hydroxy-hexa-decanoyl-ACP hydro-lyase | 15-methyl-3-hydroxy-hexa-decanoyl-ACP → 15-methyl-trans-hexa-dec-2-enoyl-ACP + H2O | cytosol | 4.2.1.59 | - | -
15mtpalm2eACP[c][e]:nad[c]P+ oxidoreductase (A-specific) | 15-methyl-trans-hexa-dec-2-enoyl-ACP + H+ + NADPH → 15-methyl-hexa-decanoyl-ACP + NADP+ | cytosol | 1.3.1.10 | - | -
4-methyl-3-oxo-hexanoyl-ACPmalonyl-[acyl-carrier-protein] C-acyltransferase (decarboxylating) | 2-methylbutanoyl-ACP,2-methylbutyryl-ACP + H+ + Malonyl-[acyl-carrier protein] → 4-methyl-3-oxo-hexanoyl-ACP + acyl carrier protein + CO2 | cytosol | 2.3.1.41 | SAG0044_RS111770 and (SAG0044_RS111795 or SAG0044_RS120605) | -
4-methyl-3-oxo-hexanoyl-ACPNADP+ oxidoreductase | 4-methyl-3-oxo-hexanoyl-ACP + H+ + NADPH ⇌ 4-methyl-3-hydroxy-hexanoyl-ACP + NADP+ | cytosol | 1.1.1.100 | SAG0044_RS120570 or SAG0044_RS111790 | -
4-methyl-3-hydroxy-hexanoyl-ACP hydro-lyase | 4-methyl-3-hydroxy-hexanoyl-ACP → 4-methyl-trans-hex-2-enoyl-ACP + H2O | cytosol | 4.2.1.59 | - | -
4mthex2eACP[c][e]:nad[c]P+ oxidoreductase (A-specific) | 4-methyl-trans-hex-2-enoyl-ACP + H+ + NADPH → 4-methyl-hexanoyl-ACP + NADP+ | cytosol | 1.3.1.10 | - | -
4-methyl-hexanoyl-ACPmalonyl-[acyl-carrier-protein] C-acyltransferase (decarboxylating) | 4-methyl-hexanoyl-ACP + H+ + Malonyl-[acyl-carrier protein] → 6-methyl-3-oxo-octanoyl-ACP + acyl carrier protein + CO2 | cytosol | 2.3.1.41 | (SAG0044_RS111795 or SAG0044_RS120605) and SAG0044_RS111770 | -
6-methyl-3-oxo-octanoyl-ACPNADP+ oxidoreductase | 6-methyl-3-oxo-octanoyl-ACP + H+ + NADPH ⇌ 6-methyl-3-hydroxy-octanoyl-ACP + NADP+ | cytosol | 1.1.1.100 | SAG0044_RS111790 or SAG0044_RS120570 | -
6-methyl-3-hydroxy-octanoyl-ACP hydro-lyase | 6-methyl-3-hydroxy-octanoyl-ACP → 6-methyl-trans-oct-2-enoyl-ACP + H2O | cytosol | 4.2.1.59 | - | -
6-methyl-trans-oct-2-enoyl-ACPNAD+ oxidoreductase (A-specific) | 6-methyl-trans-oct-2-enoyl-ACP + H+ + NADH → 6-methyl-octanoyl-ACP + NAD+ | cytosol | 1.3.1.9 | - | -
6-methyl-octanoyl-ACPmalonyl-[acyl-carrier-protein] C-acyltransferase (decarboxylating) | 6-methyl-octanoyl-ACP + H+ + Malonyl-[acyl-carrier protein] → 8-methyl-3-oxo-decanoyl-ACP + acyl carrier protein + CO2 | cytosol | 2.3.1.41 | (SAG0044_RS120605 or SAG0044_RS111795) and SAG0044_RS111770 | -
8-methyl-3-oxo-decanoyl-ACPNADP+ oxidoreductase | 8-methyl-3-oxo-decanoyl-ACP + H+ + NADPH ⇌ 8-methyl-3-hydroxy-decanoyl-ACP + NADP+ | cytosol | 1.1.1.100 | SAG0044_RS111790 or SAG0044_RS120570 | -
8-methyl-3-hydroxy-decanoyl-ACP hydro-lyase | 8-methyl-3-hydroxy-decanoyl-ACP → 8-methyl-trans-dec-2-enoyl-ACP + H2O | cytosol | 4.2.1.59 | - | -
8-methyl-trans-dec-2-enoyl-ACPNAD+ oxidoreductase (A-specific) | 8-methyl-trans-dec-2-enoyl-ACP + H+ + NADH → 8-methyl-decanoyl-ACP + NAD+ | cytosol | 1.3.1.9 | - | -
8-methyl-decanoyl-ACPmalonyl-[acyl-carrier-protein] C-acyltransferase (decarboxylating) | 8-methyl-decanoyl-ACP + H+ + Malonyl-[acyl-carrier protein] → 10-methyl-3-oxo-dodecanoyl-ACP + acyl carrier protein + CO2 | cytosol | 2.3.1.41 | (SAG0044_RS111795 or SAG0044_RS120605) and SAG0044_RS111770 | -
10-methyl-3-oxo-dodecanoyl-ACPNADP+ oxidoreductase | 10-methyl-3-oxo-dodecanoyl-ACP + H+ + NADPH ⇌ 10-methyl-3-hydroxy-dodecanoyl-ACP + NADP+ | cytosol | 1.1.1.100 | SAG0044_RS120570 or SAG0044_RS111790 | -
10-methyl-3-hydroxy-dodecanoyl-ACP hydro-lyase | 10-methyl-3-hydroxy-dodecanoyl-ACP → 10-methyl-trans-dodec-2-enoyl-ACP + H2O | cytosol | 4.2.1.59 | - | -
10mtddec2eACP[c][e]:nad[c]P+ oxidoreductase (A-specific) | 10-methyl-trans-dodec-2-enoyl-ACP + H+ + NADPH → 10-methyl-dodecanoyl-ACP + NADP+ | cytosol | 1.3.1.10 | - | -
10-methyl-dodecanoyl-ACPmalonyl-[acyl-carrier-protein] C-acyltransferase (decarboxylating) | 10-methyl-dodecanoyl-ACP + H+ + Malonyl-[acyl-carrier protein] → 12-methyl-3-oxo-tetra-decanoyl-ACP + acyl carrier protein + CO2 | cytosol | 2.3.1.41 | SAG0044_RS111770 and (SAG0044_RS120605 or SAG0044_RS111795) | -
12-methyl-3-oxo-tetra-decanoyl-ACPNADP+ oxidoreductase | 12-methyl-3-oxo-tetra-decanoyl-ACP + H+ + NADPH ⇌ 12-methyl-3-hydroxy-tetra-decanoyl-ACP + NADP+ | cytosol | 1.1.1.100 | SAG0044_RS120570 or SAG0044_RS111790 | -
12-methyl-3-hydroxy-tetra-decanoyl-ACP hydro-lyase | 12-methyl-3-hydroxy-tetra-decanoyl-ACP → 12-methyl-trans-tetra-dec-2-enoyl-ACP + H2O | cytosol | 4.2.1.59 | - | -
12-methyl-trans-tetra-dec-2-enoyl-ACPNAD+ oxidoreductase (A-specific) | 12-methyl-trans-tetra-dec-2-enoyl-ACP + H+ + NADH → 12-methyl-tetra-decanoyl-ACP + NAD+ | cytosol | 1.3.1.9 | - | -
12-methyl-tetra-decanoyl-ACPmalonyl-[acyl-carrier-protein] C-acyltransferase (decarboxylating) | 12-methyl-tetra-decanoyl-ACP + H+ + Malonyl-[acyl-carrier protein] → 14-methyl-3-oxo-hexa-decanoyl-ACP + acyl carrier protein + CO2 | cytosol | 2.3.1.41 | SAG0044_RS111770 and (SAG0044_RS111795 or SAG0044_RS120605) | -
14-methyl-3-oxo-hexa-decanoyl-ACPNADP+ oxidoreductase | 14-methyl-3-oxo-hexa-decanoyl-ACP + H+ + NADPH ⇌ 14-methyl-3-hydroxy-hexa-decanoyl-ACP + NADP+ | cytosol | 1.1.1.100 | SAG0044_RS120570 or SAG0044_RS111790 | -
14-methyl-3-hydroxy-hexa-decanoyl-ACP hydro-lyase | 14-methyl-3-hydroxy-hexa-decanoyl-ACP → 14-methyl-trans-hexa-dec-2-enoyl-ACP + H2O | cytosol | 4.2.1.59 | - | -
14mtpalm2eACP[c][e]:nad[c]P+ oxidoreductase (A-specific) | 14-methyl-trans-hexa-dec-2-enoyl-ACP + H+ + NADPH → 14-methyl-hexa-decanoyl-ACP + NADP+ | cytosol | 1.3.1.10 | - | -
4-methyl-pentanoyl-ACPmalonyl-[acyl-carrier-protein] C-acyltransferase (decarboxylating) | 4-methyl-pentanoyl-ACP + H+ + Malonyl-[acyl-carrier protein] → 6-methyl-3-oxo-heptanoyl-ACP + acyl carrier protein + CO2 | cytosol | 2.3.1.41 | SAG0044_RS111770 and (SAG0044_RS111795 or SAG0044_RS120605) | -
6-methyl-3-oxo-heptanoyl-ACPNADP+ oxidoreductase | 6-methyl-3-oxo-heptanoyl-ACP + H+ + NADPH ⇌ 6-methyl-3-hydroxy-heptanoyl-ACP + NADP+ | cytosol | 1.1.1.100 | SAG0044_RS120570 or SAG0044_RS111790 | -
6-methyl-heptanoyl-ACPmalonyl-[acyl-carrier-protein] C-acyltransferase (decarboxylating) | 6-methyl-heptanoyl-ACP + H+ + Malonyl-[acyl-carrier protein] → 8-methyl-3-oxo-nonanoyl-ACP + acyl carrier protein + CO2 | cytosol | 2.3.1.41 | SAG0044_RS111770 and (SAG0044_RS120605 or SAG0044_RS111795) | -
8-methyl-3-oxo-nonanoyl-ACPNADP+ oxidoreductase | 8-methyl-3-oxo-nonanoyl-ACP + H+ + NADPH ⇌ 8-methyl-3-hydroxy-nonanoyl-ACP + NADP+ | cytosol | 1.1.1.100 | SAG0044_RS120570 or SAG0044_RS111790 | -
8-methyl-nonanoyl-ACPmalonyl-[acyl-carrier-protein] C-acyltransferase (decarboxylating) | 8-methyl-nonanoyl-ACP + H+ + Malonyl-[acyl-carrier protein] → 10-methyl-3-oxo-undecanoyl-ACP + acyl carrier protein + CO2 | cytosol | 2.3.1.41 | SAG0044_RS111770 and (SAG0044_RS111795 or SAG0044_RS120605) | -
10-methyl-3-oxo-undecanoyl-ACPNADP+ oxidoreductase | 10-methyl-3-oxo-undecanoyl-ACP + H+ + NADPH ⇌ 10-methyl-3-hydroxy-undecanoyl-ACP + NADP+ | cytosol | 1.1.1.100 | SAG0044_RS120570 or SAG0044_RS111790 | -
3-hydroxyacyl-CoA dehydratase (3-hydroxyisobutyryl-CoA) | 2-Methylprop-2-enoyl-CoA + H2O → (S)-3-Hydroxyisobutyryl-CoA | cytosol | 4.2.1.17 | WP_000667365.1 | -
2-Methylprop-2-enoyl-CoA (2-Methylbut-2-enoyl-CoA) | 2-methylcrotonoyl-CoA(4-) + H2O ⇌ (2S,3S)-3-hydroxy-2-methylbutanoyl-CoA(4-) | cytosol | 4.2.1.17 | WP_000667365.1 | -
3-hydroxyacyl-CoA dehydrogenase (2-Methylacetoacetyl-CoA) | (2S,3S)-3-hydroxy-2-methylbutanoyl-CoA(4-) + NAD+ ⇌ 2-methylacetoacetyl-CoA(4-) + H+ + NADH | cytosol | 1.1.1.35 | (unknown gene and SAG0044_RS118570) or SAG0044_RS118570 | -
Fatty-Acid- Coenzyme A Ligase (Tetradecanoate) | ATP + CoA + tetradecanoate (n-C14:0) → AMP + Diphosphate + Tetradecanoyl-CoA (n-C14:0CoA) | cytosol | 6.2.1.3 | SAG0044_RS0111055 or WP_000168118.1 | -
C160 Fatty Acid Activation | ATP + CoA + Hexadecanoate (n-C16:0) → AMP + Palmitoyl-CoA (n-C16:0CoA) + Diphosphate | cytosol | 6.2.1.3 | SAG0044_RS0111055 or WP_000168118.1 | -
Fatty-Acid- Coenzyme A Ligase (Hexadecenoate) | ATP + CoA + Hexadecenoate (n-C16:1) ⇌ AMP + Hexadecenoyl-CoA (n-C16:1CoA) + Diphosphate | cytosol | - | WP_000168118.1 or SAG0044_RS0111055 | -
C180 Fatty Acid Activation | ATP + CoA + octadecanoate (n-C18:0) → AMP + Diphosphate + Stearoyl-CoA (n-C18:0CoA) | cytosol | 6.2.1.3 | WP_000168118.1 or SAG0044_RS0111055 | -
C181 Fatty Acid Activation | ATP + CoA + octadecenoate (n-C18:1) → AMP + Octadecenoyl-CoA (n-C18:1CoA) + Diphosphate | cytosol | 6.2.1.3 | SAG0044_RS0111055 or WP_000168118.1 | -
fatty-acid--CoA ligase (ANTEISO15) | ATP + CoA + Fatty acid (Anteiso-C15:0) ⇌ fa4coa,Anteiso-C15:0 CoA Anteisopentadecanoyl-CoA + AMP + Diphosphate | cytosol | 6.2.1.3 | SAG0044_RS0111055 or WP_000168118.1 | -
fatty-acid--CoA ligase (ANTEISO17) | ATP + CoA + Fatty acid (Anteiso-C17:0) ⇌ fa12coa,Anteiso-C17:0 CoA Anteisoheptadecanoyl-CoA + AMP + Diphosphate | cytosol | 6.2.1.3 | SAG0044_RS0111055 or WP_000168118.1 | -
fatty-acid--CoA ligase (ISO14) | ATP + CoA + Fatty acid (Iso-C14:0) ⇌ AMP + fa1coa,Iso-C14:0 CoA Isotetradecanoyl-CoA + Diphosphate | cytosol | 6.2.1.3 | WP_000168118.1 or SAG0044_RS0111055 | -
fatty-acid--CoA ligase (ISO15) | ATP + CoA + Fatty acid (Iso-C15:0) ⇌ AMP + fa3coa,Iso-C15:0 CoA Isopentadecanoyl-CoA + Diphosphate | cytosol | 6.2.1.3 | SAG0044_RS0111055 or WP_000168118.1 | -
fatty-acid--CoA ligase (ISO16) | ATP + CoA + Fatty acid (iso-C16:0) ⇌ AMP + fa6coa,Iso-C16:0 CoA Isohexadecanoyl-CoA + Diphosphate | cytosol | 6.2.1.3 | SAG0044_RS0111055 or WP_000168118.1 | -
fatty-acid--CoA ligase (ISO17) | ATP + CoA + Fatty acid (Iso-C17:0) ⇌ AMP + fa11coa, Iso-C17:0 CoA Isoheptadecanoyl-CoA + Diphosphate | cytosol | 6.2.1.3 | WP_000168118.1 or SAG0044_RS0111055 | -
3-hydroxyacyl-CoA dehydrogenase (acetoacetyl-CoA) | Acetoacetyl-CoA + H+ + NADH ⇌ (S)-3-hydroxybutanoyl-CoA(4-) + NAD+ | cytosol | 1.1.1.35 | (unknown gene and SAG0044_RS118570) or SAG0044_RS118570 | -
3-hydroxyacyl-CoA dehydratase (3-hydroxybutanoyl-CoA) | (S)-3-hydroxybutanoyl-CoA(4-) ⇌ crotonoyl-CoA(4-) + H2O | cytosol | 4.2.1.17 | WP_000667365.1 | -
3-hydroxyacyl-CoA dehydrogenase (3-oxohexanoyl-CoA) | 3-Oxohexanoyl-CoA + H+ + NADH ⇌ (S)-3-Hydroxyhexanoyl-CoA + NAD+ | cytosol | 1.1.1.35 | (SAG0044_RS118570 and unknown gene) or SAG0044_RS118570 | -
3-hydroxyacyl-CoA dehydrogenase (3-oxooctanoyl-CoA) | 3-Oxooctanoyl-CoA + H+ + NADH ⇌ (S)-3-Hydroxyoctanoyl-CoA + NAD+ | cytosol | 1.1.1.35 | (unknown gene and SAG0044_RS118570) or SAG0044_RS118570 | -
3-hydroxyacyl-CoA dehydratase (3-hydroxyoctanoyl-CoA) | (S)-3-Hydroxyoctanoyl-CoA ⇌ H2O + trans-Oct-2-enoyl-CoA | cytosol | 4.2.1.17 | WP_000667365.1 | -
3-hydroxyacyl-CoA dehydrogenase (3-oxodecanoyl-CoA) | 3-Oxodecanoyl-CoA + H+ + NADH ⇌ (S)-3-Hydroxydecanoyl-CoA + NAD+ | cytosol | 1.1.1.35 | (unknown gene and SAG0044_RS118570) or SAG0044_RS118570 | -
3-hydroxyacyl-CoA dehydratase (3-hydroxydecanoyl-CoA) | (S)-3-Hydroxydecanoyl-CoA ⇌ trans-Dec-2-enoyl-CoA + H2O | cytosol | 4.2.1.17 | WP_000667365.1 | -
3-hydroxyacyl-CoA dehydrogenase (3-oxododecanoyl-CoA) | 3-Oxododecanoyl-CoA + H+ + NADH ⇌ (S)-3-Hydroxydodecanoyl-CoA + NAD+ | cytosol | 1.1.1.35 | (SAG0044_RS118570 and unknown gene) or SAG0044_RS118570 | -
3-hydroxyacyl-CoA dehydratase (3-hydroxydodecanoyl-CoA) | (S)-3-Hydroxydodecanoyl-CoA ⇌ trans-Dodec-2-enoyl-CoA + H2O | cytosol | 4.2.1.17 | WP_000667365.1 | -
3-hydroxyacyl-CoA dehydrogenase (3-oxotetradecanoyl-CoA) | 3-Oxotetradecanoyl-CoA + H+ + NADH ⇌ (S)-3-Hydroxytetradecanoyl-CoA + NAD+ | cytosol | 1.1.1.35 | (unknown gene and SAG0044_RS118570) or SAG0044_RS118570 | -
3-hydroxyacyl-CoA dehydratase (3-hydroxytetradecanoyl-CoA) | (S)-3-Hydroxytetradecanoyl-CoA ⇌ H2O + trans-Tetradec-2-enoyl-CoA | cytosol | 4.2.1.17 | WP_000667365.1 | -
3-hydroxyacyl-CoA dehydrogenase (3-oxohexadecanoyl-CoA) | 3-oxopalmitoyl-CoA(4-) + H+ + NADH ⇌ (S)-3-Hydroxyhexadecanoyl-CoA + NAD+ | cytosol | 1.1.1.35 | (SAG0044_RS118570 and unknown gene) or SAG0044_RS118570 | -
3-hydroxyacyl-CoA dehydratase (3-hydroxyhexadecanoyl-CoA) | (S)-3-Hydroxyhexadecanoyl-CoA ⇌ H2O + trans-Hexadec-2-enoyl-CoA | cytosol | 4.2.1.17 | WP_000667365.1 | -
3-hydroxyadipyl-CoA dehydrogenase (NADH) | (3S)-3-Hydroxyadipyl-CoA + NAD+ → H+ + NADH + 3-Oxoadipyl-CoA | cytosol | 1.1.1.35 | (unknown gene and SAG0044_RS118570) or SAG0044_RS118570 | -
beta-ketoacyl-ACP synthase | Acetyl-ACP + H+ + Malonyl-[acyl-carrier protein] → acyl carrier protein + Acetoacetyl-ACP + CO2 | cytosol | 2.3.1.41 | SAG0044_RS111770 and (SAG0044_RS120605 or SAG0044_RS111795) | -
3-oxoacyl-[acyl-carrier-protein] reductase (n-C4:0) | Acetoacetyl-ACP + H+ + NADPH ⇌ (3R)-3-Hydroxyacyl-[acyl-carrier protein] + NADP+ | cytosol | 1.1.1.100 | SAG0044_RS111790 or SAG0044_RS120570 | -
3-hydroxyacyl-[acyl-carrier-protein] dehydratase (n-C4:0) | (3R)-3-Hydroxyacyl-[acyl-carrier protein] → But-2-enoyl-[acyl-carrier protein] + H2O | cytosol | 4.2.1.59 | - | -
enoyl-[acyl-carrier-protein] reductase (NADH) (n-C4:0) | But-2-enoyl-[acyl-carrier protein] + H+ + NADH → Butyryl-ACP (n-C4:0ACP) + NAD+ | cytosol | 1.3.1.9 | - | -
3-oxoacyl-[acyl-carrier-protein] synthase (n-C6:0) | Butyryl-ACP (n-C4:0ACP) + H+ + Malonyl-[acyl-carrier protein] → 3-Oxohexanoyl-[acyl-carrier protein] + acyl carrier protein + CO2 | cytosol | 2.3.1.41 | SAG0044_RS111770 and (SAG0044_RS120605 or SAG0044_RS111795) | -
3-oxoacyl-[acyl-carrier-protein] reductase (n-C6:0) | 3-Oxohexanoyl-[acyl-carrier protein] + H+ + NADPH ⇌ (R)-3-Hydroxyhexanoyl-[acyl-carrier protein] + NADP+ | cytosol | 1.1.1.100 | SAG0044_RS120570 or SAG0044_RS111790 | -
3-hydroxyacyl-[acyl-carrier-protein] dehydratase (n-C6:0) | (R)-3-Hydroxyhexanoyl-[acyl-carrier protein] → H2O + trans-Hex-2-enoyl-[acyl-carrier protein] | cytosol | 4.2.1.59 | - | -
enoyl-[acyl-carrier-protein] reductase (NADH) (n-C6:0) | H+ + NADH + trans-Hex-2-enoyl-[acyl-carrier protein] → Hexanoyl-ACP (n-C6:0ACP) + NAD+ | cytosol | 1.3.1.9 | - | -
3-oxoacyl-[acyl-carrier-protein] synthase (n-C8:0) | H+ + Hexanoyl-ACP (n-C6:0ACP) + Malonyl-[acyl-carrier protein] → 3-Oxooctanoyl-[acyl-carrier protein] + acyl carrier protein + CO2 | cytosol | 2.3.1.41 | SAG0044_RS111770 and (SAG0044_RS120605 or SAG0044_RS111795) | -
3-oxoacyl-[acyl-carrier-protein] reductase (n-C8:0) | 3-Oxooctanoyl-[acyl-carrier protein] + H+ + NADPH ⇌ (R)-3-Hydroxyoctanoyl-[acyl-carrier protein] + NADP+ | cytosol | 1.1.1.100 | SAG0044_RS120570 or SAG0044_RS111790 | -
3-hydroxyacyl-[acyl-carrier-protein] dehydratase (n-C8:0) | (R)-3-Hydroxyoctanoyl-[acyl-carrier protein] → H2O + trans-Oct-2-enoyl-[acyl-carrier protein] | cytosol | 4.2.1.59 | - | -
enoyl-[acyl-carrier-protein] reductase (NADH) (n-C8:0) | H+ + NADH + trans-Oct-2-enoyl-[acyl-carrier protein] → NAD+ + Octanoyl-ACP (n-C8:0ACP) | cytosol | 1.3.1.9 | - | -
3-oxoacyl-[acyl-carrier-protein] synthase (n-C10:0) | H+ + Malonyl-[acyl-carrier protein] + Octanoyl-ACP (n-C8:0ACP) → 3-Oxodecanoyl-[acyl-carrier protein] + acyl carrier protein + CO2 | cytosol | 2.3.1.41 | SAG0044_RS111770 and (SAG0044_RS120605 or SAG0044_RS111795) | -
3-oxoacyl-[acyl-carrier-protein] reductase (n-C10:0) | 3-Oxodecanoyl-[acyl-carrier protein] + H+ + NADPH ⇌ (R)-3-Hydroxydecanoyl-[acyl-carrier protein] + NADP+ | cytosol | 1.1.1.100 | SAG0044_RS120570 or SAG0044_RS111790 | -
3-hydroxyacyl-[acyl-carrier-protein] dehydratase (n-C10:0) | (R)-3-Hydroxydecanoyl-[acyl-carrier protein] → H2O + trans-Dec-2-enoyl-[acyl-carrier protein] | cytosol | 4.2.1.59 | - | -
enoyl-[acyl-carrier-protein] reductase (NADH) (n-C10:0) | H+ + NADH + trans-Dec-2-enoyl-[acyl-carrier protein] → Decanoyl-ACP (n-C10:0ACP) + NAD+ | cytosol | 1.3.1.9 | - | -
3-oxoacyl-[acyl-carrier-protein] synthase (n-C12:0) | Decanoyl-ACP (n-C10:0ACP) + H+ + Malonyl-[acyl-carrier protein] → 3-Oxododecanoyl-[acyl-carrier protein] + acyl carrier protein + CO2 | cytosol | 2.3.1.41 | (SAG0044_RS120605 or SAG0044_RS111795) and SAG0044_RS111770 | -
3-oxoacyl-[acyl-carrier-protein] reductase (n-C12:0) | 3-Oxododecanoyl-[acyl-carrier protein] + H+ + NADPH ⇌ (R)-3-Hydroxydodecanoyl-[acyl-carrier protein] + NADP+ | cytosol | 1.1.1.100 | SAG0044_RS120570 or SAG0044_RS111790 | -
3-hydroxyacyl-[acyl-carrier-protein] dehydratase (n-C12:0) | (R)-3-Hydroxydodecanoyl-[acyl-carrier protein] → H2O + trans-Dodec-2-enoyl-[acyl-carrier protein] | cytosol | 4.2.1.59 | - | -
enoyl-[acyl-carrier-protein] reductase (NADH) (n-C12:0) | H+ + NADH + trans-Dodec-2-enoyl-[acyl-carrier protein] → Dodecanoyl-ACP (n-C12:0ACP) + NAD+ | cytosol | 1.3.1.9 | - | -
3-oxoacyl-[acyl-carrier-protein] synthase (n-C14:0) | Dodecanoyl-ACP (n-C12:0ACP) + H+ + Malonyl-[acyl-carrier protein] → 3-Oxotetradecanoyl-[acyl-carrier protein] + acyl carrier protein + CO2 | cytosol | 2.3.1.41 | SAG0044_RS111770 and (SAG0044_RS120605 or SAG0044_RS111795) | -
3-oxoacyl-[acyl-carrier-protein] reductase (n-C14:0) | 3-Oxotetradecanoyl-[acyl-carrier protein] + H+ + NADPH ⇌ (R)-3-Hydroxytetradecanoyl-[acyl-carrier protein] + NADP+ | cytosol | 1.1.1.100 | SAG0044_RS120570 or SAG0044_RS111790 | -
3-hydroxyacyl-[acyl-carrier-protein] dehydratase (n-C14:0) | (R)-3-Hydroxytetradecanoyl-[acyl-carrier protein] → H2O + trans-Tetradec-2-enoyl-[acyl-carrier protein] | cytosol | 4.2.1.59 | - | -
enoyl-[acyl-carrier-protein] reductase (NADH) (n-C14:0) | H+ + NADH + trans-Tetradec-2-enoyl-[acyl-carrier protein] → Myristoyl-ACP (n-C14:0ACP) + NAD+ | cytosol | 1.3.1.9 | - | -
3-oxoacyl-[acyl-carrier-protein] synthase (n-C16:0) | H+ + Malonyl-[acyl-carrier protein] + Myristoyl-ACP (n-C14:0ACP) → 3-Oxohexadecanoyl-[acyl-carrier protein] + acyl carrier protein + CO2 | cytosol | 2.3.1.41 | SAG0044_RS111770 and (SAG0044_RS111795 or SAG0044_RS120605) | -
3-oxoacyl-[acyl-carrier-protein] reductase (n-C16:0) | 3-Oxohexadecanoyl-[acyl-carrier protein] + H+ + NADPH ⇌ R-3-hydroxypalmitoyl-[acyl-carrier protein] + NADP+ | cytosol | 1.1.1.100 | SAG0044_RS111790 or SAG0044_RS120570 | -
3-hydroxyacyl-[acyl-carrier-protein] dehydratase (n-C16:0) | R-3-hydroxypalmitoyl-[acyl-carrier protein] → H2O + trans-Hexadec-2-enoyl-[acyl-carrier protein] | cytosol | 4.2.1.59 | - | -
enoyl-[acyl-carrier-protein] reductase (NADH) (n-C16:0) | H+ + NADH + trans-Hexadec-2-enoyl-[acyl-carrier protein] → NAD+ + Palmitoyl-ACP (n-C16:0ACP) | cytosol | 1.3.1.9 | - | -
3-oxoacyl-[acyl-carrier-protein] synthase (n-C18:0) | H+ + Malonyl-[acyl-carrier protein] + Palmitoyl-ACP (n-C16:0ACP) → 3-Oxooctadecanoyl-[acyl-carrier protein] + acyl carrier protein + CO2 | cytosol | 2.3.1.41 | (SAG0044_RS120605 or SAG0044_RS111795) and SAG0044_RS111770 | -
3-oxoacyl-[acyl-carrier-protein] reductase (n-C18:0) | 3-Oxooctadecanoyl-[acyl-carrier protein] + H+ + NADPH ⇌ (R)-3-Hydroxyoctadecanoyl-[acyl-carrier protein] + NADP+ | cytosol | 1.1.1.100 | SAG0044_RS120570 or SAG0044_RS111790 | -
3-hydroxyacyl-[acyl-carrier-protein] dehydratase (n-C18:0) | (R)-3-Hydroxyoctadecanoyl-[acyl-carrier protein] → H2O + trans-octadec-2-enoyl-[acyl-carrier protein] | cytosol | 4.2.1.59 | - | -
enoyl-[acyl-carrier-protein] reductase (NADH) (n-C18:0) | H+ + NADH + trans-octadec-2-enoyl-[acyl-carrier protein] → NAD+ + Octadecanoyl-ACP (n-C18:0ACP) | cytosol | 1.3.1.9 | - | -

Genes: SAG0044_RS120570, SAG0044_RS111790, SAG0044_RS111770, SAG0044_RS120605, SAG0044_RS111795, WP_000667365.1, SAG0044_RS0111055, WP_000168118.1, SAG0044_RS118570

Subsystem: Fatty acid synthesis